One subsystem of GCA_000020225.1 (dienerlab/2026_strain_course), a genome-scale metabolic model of an organism or community that the file does not name: 32 reactions and 11 genes.

reaction | equation | compartment | EC | gene rule | PMID
(S)-malate:NAD+ oxidoreductase | NAD + L-Malate ⇌ H+ + NADH + Oxaloacetate | cytosol | 1.1.1.37 | CP001071_1_1437 | -
acetyl-CoA:oxaloacetate C-acetyltransferase (thioester-hydrolysing) | H2O + Acetyl-CoA + Oxaloacetate → H+ + CoA + Citrate | cytosol | 2.3.3.3, 2.3.3.16, 2.3.3.1 | CP001071_1_1575 | -
citrate hydroxymutase | Citrate ⇌ Isocitrate | cytosol | 4.2.1.3 | CP001071_1_907 | -
Isocitrate:NADP+ oxidoreductase (decarboxylating) | NADP + Isocitrate → CO2 + NADPH + 2-Oxoglutarate | cytosol | 1.1.1.42 | CP001071_1_1891 | -
2-Oxoglutarate dehydrogenase complex | NAD + CoA + 2-Oxoglutarate → CO2 + NADH + Succinyl-CoA | cytosol | 1.2.4.2 | CP001071_1_1696 or CP001071_1_1699 or CP001071_1_1700 | -
Succinate:CoA ligase (ADP-forming) | ATP + CoA + Succinate ⇌ Phosphate + ADP + Succinyl-CoA | cytosol | 6.2.1.5 | CP001071_1_1721 and CP001071_1_1722 | -
Isocitrate:NADP+ oxidoreductase (decarboxylating) | NADP + Isocitrate ⇌ H+ + NADPH + Oxalosuccinate | cytosol | 1.1.1.42 | CP001071_1_1891 | -
oxalosuccinate carboxy-lyase (2-oxoglutarate-forming) | H+ + Oxalosuccinate → CO2 + 2-Oxoglutarate | cytosol | 1.1.1.42 | CP001071_1_1891 | -
Isocitrate:NADP+ oxidoreductase | NADP + D-threo-Isocitric acid ⇌ H+ + NADPH + Oxalosuccinate | cytosol | 1.1.1.42 | CP001071_1_1891 | -
Isocitrate:NADP+ oxidoreductase | NADP + D-erythro-Isocitric acid ⇌ H+ + NADPH + Oxalosuccinate | cytosol | 1.1.1.42 | CP001071_1_1891 | -
isocitrate hydro-lyase (cis-aconitate-forming) | Isocitrate ⇌ H2O + cis-Aconitate | cytosol | 4.2.1.3 | CP001071_1_907 | -
citrate hydro-lyase (cis-aconitate-forming) | Citrate ⇌ H2O + cis-Aconitate | cytosol | 4.2.1.3 | CP001071_1_907 | -
isocitrate hydro-lyase (cis-aconitate-forming) | D-threo-Isocitric acid ⇌ H2O + cis-Aconitate | cytosol | 4.2.1.3 | CP001071_1_907 | -
isocitrate hydro-lyase (cis-aconitate-forming) | D-erythro-Isocitric acid ⇌ H2O + cis-Aconitate | cytosol | 4.2.1.3 | CP001071_1_907 | -
citrate hydroxymutase | Citrate ⇌ D-threo-Isocitric acid | cytosol | 4.2.1.3 | CP001071_1_907 | -
Isocitrate:NADP+ oxidoreductase (decarboxylating) | NADP + D-threo-Isocitric acid → CO2 + NADPH + 2-Oxoglutarate | cytosol | 1.1.1.42 | CP001071_1_1891 | -
citrate hydroxymutase | Citrate ⇌ D-erythro-Isocitric acid | cytosol | 4.2.1.3 | CP001071_1_907 | -
Isocitrate:NADP+ oxidoreductase (decarboxylating) | NADP + D-erythro-Isocitric acid → CO2 + NADPH + 2-Oxoglutarate | cytosol | 1.1.1.42 | CP001071_1_1891 | -
(S)-Malate:oxygen oxidoreductase | O2 + L-Malate → H2O2 + Oxaloacetate | cytosol | 1.1.5.4 | - | -
(S)-malate hydro-lyase (fumarate-forming) | L-Malate ⇌ H2O + Fumarate | cytosol | 4.2.1.2 | CP001071_1_2154 | -
fumarate reductase | Fumarate + Menaquinol 8 → Succinate + Menaquinone 8 | cytosol | 1.3.5.1 | CP001071_1_1083 | -
fumarate reductase complex (i.e. FRD, involved in anaerobic respiration, repressed in aerobic respiration) | Succinate + Ubiquinone-8 → Fumarate + Ubiquinol-8 | cytosol | 1.3.5.1 | CP001071_1_1083 | -
fumarate reductase | Fumarate + 2-Demethylmenaquinol 8 → Succinate + 2-Demethylmenaquinone 8 | cytosol | 1.3.5.1 | CP001071_1_1083 | -
Succinic dehydrogenase | Succinate + Ubiquinone-6 → Fumarate + Ubiquinol-6 | cytosol | 1.3.5.1 | CP001071_1_1083 | -
fumarate reductase | Fumarate + Menaquinol6 → Succinate + Menaquinone6 | cytosol | 1.3.5.1 | CP001071_1_1083 | -
succinate dehydrogenase (menaquinol 7:0 proton) | Fumarate [cytosol] + mql7 [extracellular space] ⇌ Succinate [cytosol] + Menaquinone 7 [extracellular space] | several | 1.3.5.1 | CP001071_1_1083 | -
MDH4 | L-Malate + Menaquinone6 → Oxaloacetate + Menaquinol6 | cytosol | 1.1.5.4 | - | -
succinate dehydrogenase (methylmenaquinol 7: 0proton) | Fumarate [cytosol] + methymenaquinol 7 [extracellular space] → Succinate [cytosol] + methylmenaquinone 7 [extracellular space] | several | 1.3.5.1 | CP001071_1_1083 | -
Malate dehydrogenase (menaquinone 8 as acceptor) | L-Malate + Menaquinone 8 → Oxaloacetate + Menaquinol 8 | cytosol | 1.1.5.4 | - | -
Itaconate:CoA ligase (ADP-forming) | H+ + ATP + CoA + Itaconate ⇌ Phosphate + ADP + Itaconyl-CoA | cytosol | 6.2.1.5 | CP001071_1_1721 and CP001071_1_1722 | -
3-(3,5-Diiodo-4-hydroxyphenyl)lactate:NAD+ oxidoreductase | NAD + 3-(3,5-Diiodo-4-hydroxyphenyl)lactate ⇌ H+ + NADH + 3,5-Diiodo-4-hydroxyphenylpyruvate | cytosol | 1.1.1.37 | CP001071_1_1437 | -
FAD-dependent malate dehydrogenase | L-Malate + Ubiquinone-8 → Oxaloacetate + Ubiquinol-8 | cytosol | 1.1.5.4 | - | -

Genes: CP001071_1_1891, CP001071_1_1437, CP001071_1_1575, CP001071_1_1721, CP001071_1_1722, CP001071_1_2154, CP001071_1_907, CP001071_1_1696, CP001071_1_1699, CP001071_1_1700, CP001071_1_1083

Subsystem: TCA cycle I (prokaryotic)